One subsystem of KBase model GCF_000008985.1, a genome-scale metabolic model of Francisella tularensis subsp. tularensis SCHU S4: 5 reactions and 1 gene.
The model file names no subsystems; reactions are grouped by the subsystem or pathway that their identifiers have in BiGG, VMH, KEGG or MetaCyc, so a group may be only a fragment of its pathway.

- L-2-Amino-6-oxopimelate -> H2O + H+ + tetrahydrodipicolinate in the cytosol. rxn03012 (EC 3.5.99.-), no gene assigned.
- ATP + meso-2,6-Diaminopimelate + UDP-N-acetylmuramoyl-L-alanyl-D-glutamate -> ADP + Phosphate + H+ + UDP-N-acetylmuramoyl-L-alanyl-D-gamma-glutamyl-meso-2-6-diaminopimelate in the cytosol. UDP-N-acetylmuramoyl-L-alanyl-D-glutamate:(L)-meso-2,6-diaminoheptanedioate gamma-ligase (ADP-forming) (EC 6.3.2.13), encoded by FTT_0420.
- ATP + Ala-Ala + UDP-N-acetylmuramoyl-L-alanyl-D-gamma-glutamyl-meso-2-6-diaminopimelate -> ADP + Phosphate + H+ + UDP-N-acetylmuramoyl-L-alanyl-D-glutamyl-6-carboxy-L-lysyl-D-alanyl- D-alanine in the cytosol. UDP-N-acetylmuramoyl-L-alanyl-D-glutamyl-meso-2,6-diaminoheptanedioate:D-alanyl-D-alanine ligase(ADP-forming) (EC 6.3.2.10, 6.3.2.15), no gene assigned.
- NADPH + H+ + Dihydrodipicolinate -> NADP + tetrahydrodipicolinate in the cytosol. 2,3,4,5-Tetrahydrodipicolinate:NADP+ oxidoreductase (EC 1.3.1.26), no gene assigned.
- H+ + meso-2,6-Diaminopimelate -> CO2 + L-Lysine in the cytosol. meso-2,6-diaminoheptanedioate carboxy-lyase (L-lysine-forming) (EC 4.1.1.20), no gene assigned.

Subsystem: Lysine biosynthesis